One subsystem of Streptococcus_criceti_MAG_01_testmultiplegenomes (TheMEMOLab/SalmonMicrobialGenomeAtlas_SMGA), a genome-scale metabolic model of Streptococcus criceti: 12 reactions and 10 genes.
The model file names no subsystems; reactions are grouped by the subsystem or pathway that their identifiers have in BiGG, VMH, KEGG or MetaCyc, so a group may be only a fragment of its pathway.

1. GTP 8 9 hydrolase, EC 3.5.4.16
   H2O + GTP → Formamidopyrimidine nucleoside triphosphate  (cytosol)
   Genes: Streptococcus_criceti_MAG_01__testmultiplegenomes.RAST.CDS.267

2. formamidopyrimidine nucleoside triphosphate amidohydrolase, EC 3.5.4.16
   H2O + Formamidopyrimidine nucleoside triphosphate ⇌ H+ + Formate + 2,5-Diaminopyrimidine nucleoside triphosphate  (cytosol)
   Genes: Streptococcus_criceti_MAG_01__testmultiplegenomes.RAST.CDS.267

3. 2 5 Diaminopyrimidine nucleoside triphosphate mutase, EC 3.5.4.16
   2,5-Diaminopyrimidine nucleoside triphosphate ⇌ 2,5-Diamino-6-(5-triphosphoryl-3,4-trihydroxy-2-oxopentyl)- amino-4-oxopyrimidine  (cytosol)
   Genes: Streptococcus_criceti_MAG_01__testmultiplegenomes.RAST.CDS.267

4. 2 Amino 4 hydroxy 6 erythro 1 2 3 trihydroxypropyl dihydropteridine triphosphate hydrolase, EC 3.5.4.16
   2,5-Diamino-6-(5-triphosphoryl-3,4-trihydroxy-2-oxopentyl)- amino-4-oxopyrimidine → H2O + 2-Amino-4-hydroxy-6-(erythro-1,2,3-trihydroxypropyl)dihydropteridine triphosphate  (cytosol)
   Genes: Streptococcus_criceti_MAG_01__testmultiplegenomes.RAST.CDS.1458 or Streptococcus_criceti_MAG_01__testmultiplegenomes.RAST.CDS.267

5. chorismate L glutamine aminotransferase, EC 2.6.1.85
   L-Glutamine + Chorismate ⇌ L-Glutamate + 4-amino-4-deoxychorismate  (cytosol)
   Genes: Streptococcus_criceti_MAG_01__testmultiplegenomes.RAST.CDS.1109 or Streptococcus_criceti_MAG_01__testmultiplegenomes.RAST.CDS.332

6. 7 8 dihydropteroate L glutamate ligase ADP forming, EC 6.3.2.12, 6.3.2.17
   ATP + L-Glutamate + Dihydropteroate → H+ + ADP + Phosphate + 7,8-Dihydrofolate  (cytosol)
   Genes: (Streptococcus_criceti_MAG_01__testmultiplegenomes.RAST.CDS.268 or Streptococcus_criceti_MAG_01__testmultiplegenomes.RAST.CDS.1726) and (Streptococcus_criceti_MAG_01__testmultiplegenomes.RAST.CDS.268 or Streptococcus_criceti_MAG_01__testmultiplegenomes.RAST.CDS.1726)

7. 5 6 7 8 tetrahydrobiopterin NAD plus oxidoreductase, EC 1.5.1.34, 1.6.99.7
   H+ + NADH + 6,7-Dihydrobiopterin ⇌ NAD+ + Tetrahydrobiopterin  (cytosol)
   Genes: Streptococcus_criceti_MAG_01__testmultiplegenomes.RAST.CDS.503

8. 5 6 7 8 tetrahydrobiopterin NADP plus oxidoreductase, EC 1.5.1.34
   H+ + NADPH + 6,7-Dihydrobiopterin ⇌ NADP+ + Tetrahydrobiopterin  (cytosol)
   Genes: Streptococcus_criceti_MAG_01__testmultiplegenomes.RAST.CDS.503

9. 2 amino 4 hydroxy 6 D erythro 1 2 3 trihydroxypropyl 7 8 dihydropteridine glycolaldehyde lyase, EC 4.1.2.25
   Dihydroneopterin ⇌ 6-hydroxymethyl dihydropterin + Glycolaldehyde  (cytosol)
   Genes: Streptococcus_criceti_MAG_01__testmultiplegenomes.RAST.CDS.265

10. 2 amino 4 hydroxy 6 hydroxymethyl 7 8 dihydropteridine 4 aminobenzoate 2 amino 4 hydroxydihydropteridine 6 methenyltransferase, EC 2.5.1.15
   4-Aminobenzoate + 6-hydroxymethyl dihydropterin ⇌ H2O + Dihydropteroate  (cytosol)
   Genes: Streptococcus_criceti_MAG_01__testmultiplegenomes.RAST.CDS.266 or Streptococcus_criceti_MAG_01__testmultiplegenomes.RAST.CDS.264

11. ATP 2 amino 4 hydroxy 6 hydroxymethyl 7 8 dihydropteridine 6 pyrophosphotransferase, EC 2.7.6.3
   ATP + 6-hydroxymethyl dihydropterin → H+ + AMP + 6-hydroxymethyl-dihydropterin pyrophosphate  (cytosol)
   Genes: Streptococcus_criceti_MAG_01__testmultiplegenomes.RAST.CDS.264

12. 2 amino 4 hydroxy 6 hydroxymethyl 7 8 dihydropteridine diphosphate 4 aminobenzoate 2 amino 4 hydroxydihydropteridine 6 methenyltransferase, EC 2.5.1.15
   4-Aminobenzoate + 6-hydroxymethyl-dihydropterin pyrophosphate → H+ + Diphosphate + Dihydropteroate  (cytosol)
   Genes: Streptococcus_criceti_MAG_01__testmultiplegenomes.RAST.CDS.266 or Streptococcus_criceti_MAG_01__testmultiplegenomes.RAST.CDS.264

Genes: Streptococcus_criceti_MAG_01__testmultiplegenomes.RAST.CDS.267, Streptococcus_criceti_MAG_01__testmultiplegenomes.RAST.CDS.1109, Streptococcus_criceti_MAG_01__testmultiplegenomes.RAST.CDS.332, Streptococcus_criceti_MAG_01__testmultiplegenomes.RAST.CDS.503, Streptococcus_criceti_MAG_01__testmultiplegenomes.RAST.CDS.268, Streptococcus_criceti_MAG_01__testmultiplegenomes.RAST.CDS.1726, Streptococcus_criceti_MAG_01__testmultiplegenomes.RAST.CDS.266, Streptococcus_criceti_MAG_01__testmultiplegenomes.RAST.CDS.264, Streptococcus_criceti_MAG_01__testmultiplegenomes.RAST.CDS.265, Streptococcus_criceti_MAG_01__testmultiplegenomes.RAST.CDS.1458

Subsystem: Folate biosynthesis